One subsystem of EMBL GEMs Enterococcus hirae ATCC 9790, a genome-scale metabolic model of Enterococcus hirae ATCC 9790: 9 reactions and 9 genes.
The model file names no subsystems; reactions are grouped by the subsystem or pathway that their identifiers have in BiGG, VMH, KEGG or MetaCyc, so a group may be only a fragment of its pathway.

- Cys-Gly + H2O => L-Cysteine + Glycine in the cytosol. Alanyl aminopeptidase (cys-gly) (EC 3.4.13.18), encoded by I6I80_RS07320 [WP_010738070_1].
- L-Cysteine + H2O => Hydrogen sulfide + Ammonium + Pyruvate in the cytosol. Cysteine Desulfhydrase (EC 4.4.1.8), encoded by I6I80_RS05920 [WP_010737902_1].
- O-Acetyl-L-serine + Hydrogen sulfide => Acetate + L-Cysteine + H+ in the cytosol. Cysteine synthase (EC 2.5.1.65), encoded by I6I80_RS11675 [WP_010738550_1].
- L-Cysteine => L-Alanine + Sulfur in the cytosol. Cysteine desulfurase, encoded by I6I80_RS07320 [WP_010738070_1].
- ATP + GTP + H2O + Sulfate => Adenosine 5'-phosphosulfate + GDP + Phosphate + Diphosphate in the cytosol. Sulfate adenyltransferase (EC 2.7.7.4), encoded by tuf [WP_010720459_1].
- Adenosine 5'-phosphosulfate + ATP => ADP + H+ + 3'-Phosphoadenylyl sulfate in the cytosol. Adenylyl-sulfate kinase (EC 2.7.1.25), encoded by I6I80_RS06255 [WP_010737947_1].
- 3'-Phosphoadenylyl sulfate + Reduced thioredoxin => 2 H+ + Adenosine 3',5'-bisphosphate + Sulfite + Oxidized thioredoxin in the cytosol. Phosphoadenylyl-sulfate reductase (thioredoxin) (EC 1.8.4.8), encoded by trxA [WP_010718648_1].
- H2O + Adenosine 3',5'-bisphosphate => AMP + Phosphate in the cytosol. 3',5'-bisphosphate nucleotidase (EC 3.1.3.7), no gene assigned.
- Acetyl-CoA + L-Serine <=> O-Acetyl-L-serine + CoA in the cytosol. Serine O-acetyltransferase (EC 2.3.1.30), encoded by I6I80_RS06240 [WP_010718516_1] or I6I80_RS02945 [WP_010719329_1] or epsC [WP_010720635_1].

Genes: I6I80_RS06255, I6I80_RS07320, I6I80_RS05920, I6I80_RS11675, trxA, tuf, I6I80_RS06240, I6I80_RS02945, epsC

Subsystem: Cysteine Metabolism